One subsystem of model_modified (SysBioChalmers/EnzymeConstrained_humanModels), a genome-scale metabolic model of Homo sapiens: 30 reactions and 34 genes.

1. HMR_3877, EC 3.3.1.1
   H2O + SAH → adenosine + homocysteine  (cytosol)
   Genes: AHCY or AHCYL2 or AHCYL1
   Evidence: PMID 8093102

2. HMR_3917, EC 2.1.1.13
   5-methyl-THF + homocysteine → H+ + methionine + THF  (cytosol)
   Genes: MTR
   Evidence: PMID 7961628, 9013615

3. HMR_3875, EC 2.5.1.6
   ATP + H2O + methionine → Pi + PPi + SAM  (cytosol)
   Genes: MAT2B or MAT2A
   Evidence: PMID 7213623

4. HMR_3919, EC 3.5.1.14
   H2O + N-acetylmethionine ⇌ acetate + methionine  (cytosol)
   Genes: ABHD14A-ACY1 or ACY1
   Evidence: PMID 9518469

5. HMR_3920, EC 3.1.1.2
   H2O + homocysteine-thiolactone ⇌ H+ + homocysteine  (cytosol)
   Genes: PON3 or PON2
   Evidence: PMID 12234471, 11226414

6. HMR_3881, EC 4.4.1.1
   H2O + L-cystathionine → 2-oxobutyrate + cysteine + H+ + NH3  (cytosol)
   Genes: CTH
   Evidence: PMID 10212249, 629532

7. HMR_3912, EC 2.6.1.1, 2.6.1.3
   AKG + cysteine ⇌ glutamate + mercaptopyruvate  (cytosol)
   Genes: GOT1 or GOT2
   Evidence: PMID 7426616, 7719646

8. HMR_8066, EC 2.6.1.1, 2.6.1.3
   3-sulfopyruvate + glutamate ⇌ AKG + L-cysteate  (cytosol)
   Genes: GOT1 or GOT2

9. HMR_3928, EC 2.8.1.2
   H+ + mercaptopyruvate + sulfite → H2S2O3 + pyruvate  (cytosol)
   Genes: MPST or TST
   Evidence: PMID 1953758, 851908

10. L-Cysteine L-Homocysteine-Lyase (Deaminating), EC 4.4.1.1
   cysteine + H2O ⇌ H+ + H2S + NH4+ + pyruvate  (cytosol)
   Genes: CTH
   Evidence: PMID 10212249, 629532

11. 3-Mercaptopyruvate:Cyanide Sulfurtransferase, EC 2.8.1.2
   mercaptopyruvate + sulfite → pyruvate + thiosulfate  (cytosol)
   Genes: MPST or TST

12. HMR_6518, EC 2.8.1.2
   hydrogen-cyanide + mercaptopyruvate → H+ + pyruvate + thiocyanate  (cytosol)
   Genes: MPST or TST

13. HMR_6519, EC 1.1.1.27
   3-mercaptolactate + NAD+ ⇌ H+ + mercaptopyruvate + NADH  (cytosol)
   Genes: LDHB or UEVLD

14. HMR_3995, EC 1.8.1.9
   cystine + H+ + NADPH ⇌ 2 cysteine + NADP+  (cytosol)
   Genes: ATG9B or TXNRD2 or TXNRD3 or TXNRD1
   Evidence: PMID 18042542

15. HMR_4302, EC 4.4.1.1, 4.4.1.8
   cysteine + H2O → 2 H+ + H2S + NH3 + pyruvate  (cytosol)
   Genes: CTH
   Evidence: PMID 10212249, 629532

16. HMR_5381
   PAPS + thioredoxin → oxidized thioredoxin + PAP + sulfite  (cytosol)
   Genes: SULT1A3

17. HMR_5385, EC 5.3.1.23
   methylthioribose-1p → S-methyl-5-thio-D-ribulose-1-phosphate  (cytosol)
   Genes: MRI1

18. HMR_5386, EC 4.2.1.109
   S-methyl-5-thio-D-ribulose-1-phosphate → 2,3-diketo-5-methylthiopentyl-1-phosphate + H2O  (cytosol)
   Genes: APIP

19. 5- (Methylthio)-2, 3-Dioxopentyl-Phosphate Phosphohydrolase (Isomerizing), EC 3.1.3.77
   2,3-diketo-5-methylthiopentyl-1-phosphate + H2O → 1,2-dihydroxy-5-(methylthio)pent-1-en-3-one + Pi  (cytosol)
   Genes: ENOPH1

20. HMR_5388, EC 1.13.11.53
   1,2-dihydroxy-5-(methylthio)pent-1-en-3-one + O2 → 3-(methylthio)propionic acid + CO + formate + 2 H+  (cytosol)
   Genes: ADI1

21. 1, 2-Dihydroxy-5- (Methylthio)Pent-1-En-3-One:Oxygen Oxidoreductase (Formate-Forming), EC 1.13.11.54
   1,2-dihydroxy-5-(methylthio)pent-1-en-3-one + O2 → 4-methylthio-2-oxobutanoic acid + formate + 2 H+  (cytosol)
   Genes: ADI1

22. HMR_5418, EC 2.3.1.1
   CoA + H+ + N-acetylmethionine ⇌ acetyl-CoA + methionine  (mitochondria)
   Genes: NAGS
   Evidence: PMID 12594532, 12459178

23. HMR_5419, EC 2.3.1.1
   CoA + H+ + N-acetyl-L-cysteine ⇌ acetyl-CoA + cysteine  (mitochondria)
   Genes: NAGS
   Evidence: PMID 8898873, 7126172

24. HMR_6520, EC 2.8.1.1
   hydrogen-cyanide + thiosulfate ⇌ H+ + sulfite + thiocyanate  (mitochondria)
   Genes: MPST or TST
   Evidence: PMID 1953758, 9070219

25. HMR_4189, EC 1.8.3.1
   H2O + O2 + sulfite → H2O2 + sulfate  (mitochondria)
   Genes: SUOX
   Evidence: PMID 12763039, 16475804, 17459792

26. HMR_8062
   dehydroalanine + NADPH + PAPS → L-cysteate + NADP+ + PAP  (cytosol)
   Genes: SULT1A3

27. HMR_8068, EC 1.1.1.37
   (S)-3-sulfolactate + NAD+ ⇌ 3-sulfopyruvate + H+ + NADH  (cytosol)
   Genes: MDH1

28. HMR_8069, EC 1.1.1.37
   (S)-3-sulfolactate + NAD+ ⇌ 3-sulfopyruvate + H+ + NADH  (mitochondria)
   Genes: MDH2

29. HMR_8067, EC 2.6.1.1, 2.6.1.3
   3-sulfopyruvate + glutamate ⇌ AKG + L-cysteate  (mitochondria)
   Genes: GOT2

30. HMR_8641, EC 2.1.1.37
   DNA + SAM → DNA-5-methylcytosine + H+ + SAH  (nucleus)
   Genes: (DNMT3B and DNMT1) or TRDMT1 or DNMT3A

Genes: MAT2B, MAT2A, AHCY, AHCYL2, AHCYL1, CTH, GOT1, GOT2, MTR, ABHD14A-ACY1, ACY1, PON3, PON2, MPST, TST, ATG9B, TXNRD2, TXNRD3, TXNRD1, SUOX, SULT1A3, MRI1, APIP, ENOPH1, ADI1, NAGS, LDHB, UEVLD, MDH1, MDH2, DNMT3B, DNMT1, TRDMT1, DNMT3A

Subsystem: Cysteine and methionine metabolism